AGORA2 Staphylococcus aureus M1248: Butanoate metabolism
Organism: Staphylococcus aureus M1248
5 reactions and 6 genes.

1. acetolactate decarboxylase, EC 4.1.1.5
   (S)-2-Acetolactate + proton -> (R)-Acetoin + Carbon dioxide  (cytosol)
   Genes: U7C_RS14745 or U7C_RS16660
   MetaNetX MNXR79588

2. acetoin dehydrogenase complex, EC 2.3.1.190
   (R)-Acetoin + Coenzyme A + Nicotinamide adenine dinucleotide <-> Acetaldehyde + Acetyl-CoA + proton + Nicotinamide adenine dinucleotide - reduced  (cytosol)
   MetaNetX MNXR9077

3. R R butanediol dehydrogenase, EC 1.1.1.4
   R R 2 3 Butanediol + Nicotinamide adenine dinucleotide <-> (R)-Acetoin + proton + Nicotinamide adenine dinucleotide - reduced  (cytosol)
   Genes: U7C_RS04435 or U7C_RS17625
   MetaNetX MNXR79587

4. acyl-CoA dehydrogenase (butanoyl-CoA), EC 1.3.8.1
   crotonoyl-CoA(4-) + proton + Nicotinamide adenine dinucleotide - reduced <-> Butanoyl-CoA + Nicotinamide adenine dinucleotide  (cytosol)
   Genes: U7C_RS15115 or U7C_RS04675
   MetaNetX MNXR410

5. acyl-CoA dehydrogenase (hexanoyl-CoA), EC 1.3.8.1
   proton + trans-Hex-2-enoyl-CoA + Nicotinamide adenine dinucleotide - reduced <-> Hexanoyl-CoA (n-C6:0CoA) + Nicotinamide adenine dinucleotide  (cytosol)
   Genes: U7C_RS15115 or U7C_RS04675
   MetaNetX MNXR413

Genes: U7C_RS14745, U7C_RS16660, U7C_RS15115, U7C_RS04675, U7C_RS04435, U7C_RS17625